Fluorobenzoate degradation in Koribacter versatilis (strain Ellin345)
Subsystem of Path2Models BMID000000140739, a genome-scale metabolic model of Koribacter versatilis (strain Ellin345). It holds 2 reactions and 1 gene.
The model assigns no subsystems; reactions are grouped by the KEGG pathway of their KEGG reaction, so a group may be only a fragment of its pathway. Arrows are two-way because the pipeline did not curate directions.

1. 4-fluoromuconolactone lactonohydrolase (MNXR60665_i), EC 3.1.1.45
   H2O + 4-Fluoromuconolactone <-> 2 H(+) + maleylacetate + fluoride  (intracellular)
   Genes: Acid345_2787

2. 5-fluoromuconolactone lactonohydrolase (MNXR60664_i), EC 3.1.1.45
   H2O + 5-Fluoromuconolactone <-> 2 H(+) + maleylacetate + fluoride  (intracellular)
   Genes: Acid345_2787